A KEGG organism pathway
Organism: Burkholderia pseudomallei TSV202 (Prokaryotes > Bacteria > Betaproteobacteria > Burkholderia)
Derived from the reference map by orthology, which does not show that the pathway is active here.

Reactions
  Propenoyl-CoA <=> 3-Hydroxypropionyl-CoA. 3-Hydroxypropionyl-CoA <=> Propenoyl-CoA + H2O (R03045, EC 4.2.1.17). Catalysed by enoyl-CoA hydratase: X994_3104; 3-hydroxyacyl-CoA dehydrogenase / enoyl-CoA hydratase / 3-hydroxybutyryl-CoA epimerase: X994_2604.
  3-Oxopropanoate => Acetyl-CoA. 3-Oxopropanoate + CoA + NAD+ <=> Acetyl-CoA + CO2 + NADH + H+ (R00705, EC 1.2.1.18, 1.2.1.27). Catalysed by malonate-semialdehyde dehydrogenase (acetylating) / methylmalonate-semialdehyde dehydrogenase: mmsA (X994_3871), mmsA (X994_4000), mmsA (X994_2679).
  3-Oxopropanoate => Acetyl-CoA. 3-Oxopropanoate + CoA + NADP+ <=> Acetyl-CoA + CO2 + NADPH + H+ (R00706, EC 1.2.1.18). Catalysed by malonate-semialdehyde dehydrogenase (acetylating) / methylmalonate-semialdehyde dehydrogenase: mmsA.
  3-Oxopropanoate <=> beta-Alanine. L-Alanine + 3-Oxopropanoate <=> Pyruvate + beta-Alanine (R00907, EC 2.6.1.18). Catalysed by beta-alanine--pyruvate transaminase: X994_3872, X994_3509.
  beta-Alanine <=> 3-Oxopropanoate. beta-Alanine + 2-Oxoglutarate <=> 3-Oxopropanoate + L-Glutamate (R00908, EC 2.6.1.19). Catalysed by 4-aminobutyrate aminotransferase: gabT (X994_4340).
  beta-Alanine => Pantothenate. ATP + (R)-Pantoate + beta-Alanine <=> AMP + Diphosphate + Pantothenate (R02473, EC 6.3.2.1). Catalysed by pantoate--beta-alanine ligase: panC (X994_1743).
  L-Aspartate => beta-Alanine. L-Aspartate <=> beta-Alanine + CO2 (R00489, EC 4.1.1.11). Catalysed by aspartate 1-decarboxylase: panD (X994_1744).
  3-Ureidopropionate <=> beta-Alanine. 3-Ureidopropionate + H2O <=> beta-Alanine + CO2 + Ammonia (R00905, EC 3.5.1.6). Catalysed by beta-ureidopropionase / N-carbamoyl-L-amino-acid hydrolase: X994_815, X994_1639.
  3-Aminopropanal => beta-Alanine. 3-Aminopropanal + NAD+ + H2O <=> beta-Alanine + NADH + H+ (R00904, EC 1.2.1.3). Catalysed by aldehyde dehydrogenase (NAD+): X994_1715, X994_684, X994_6552, X994_6299.
  4-Aminobutyraldehyde => 4-Aminobutanoate. 4-Aminobutyraldehyde + NAD+ + H2O <=> 4-Aminobutanoate + NADH + H+ (R02549, EC 1.2.1.19, 1.2.1.3). Catalysed by aldehyde dehydrogenase (NAD+): X994_1715, X994_684, X994_6552, X994_6299; aminobutyraldehyde dehydrogenase: prr (X994_4310).

Name of this pathway: beta-Alanine metabolism - Burkholderia pseudomallei TSV202
KEGG pathway but00410
Class: Metabolism > Metabolism of other amino acids
